Nucleotides in an organism or community that the file does not name
Subsystem of Skeletal Muscle ['T1(81384)'] (ACabbia/tissueModels-distance), a genome-scale metabolic model of an organism or community that the file does not name. It holds 65 reactions and 30 genes.
The model file names no subsystems; reactions are grouped by the subsystem or pathway that their identifiers have in BiGG, VMH, KEGG or MetaCyc, so a group may be only a fragment of its pathway.

1. Adenosine monophosphate deaminase (AMPDA), EC 3.5.4.17, 3.5.4.6
   AMP(2-) + H2O + H+ -> IMP(2-) + ammonium  (cytoplasm)
   Genes: HGNC:468 or HGNC:469 or HGNC:470

2. ATP diphosphohydrolase (ATPH1e), EC 3.6.1.5
   ATP(4-) + 2 H2O -> AMP(2-) + 2 H+ + 2 phosphate  (extracellular space)
   Genes: HGNC:3363 or HGNC:3364 or HGNC:3365 or HGNC:3367 or HGNC:3368

3. ATP diphosphohydrolase (ATPH2e), EC 3.1.3, 3.1.3.2, 3.6.1.15
   ADP(3-) + H2O -> AMP(2-) + H+ + phosphate  (extracellular space)
   Genes: HGNC:24860 or HGNC:3363 or HGNC:3364 or HGNC:3365 or HGNC:3367 or HGNC:3368

4. cytidine kinase (ATP), mitochondrial (CYTDK2m), EC 2.7.1.213, 2.7.1.48
   ATP(4-) + cytidine -> ADP(3-) + CMP(2-) + H+  (mitochondrion)

5. adentylate kinase (GTP) (ADK3m), EC 2.7.4.10, 2.7.4.4
   AMP(2-) + GTP(4-) <-> ADP(3-) + GDP(3-)  (mitochondrion)
   Genes: HGNC:17376

6. cytidylate kinase (CMP),mitochondrial (CYTK1m), EC 2.7.4.14, 2.7.4.25
   ATP(4-) + CMP(2-) <-> ADP(3-) + CDP(3-)  (mitochondrion)
   Genes: HGNC:27015

7. guanylate kinase (GMP:ATP), mitochondrial (GK1m), EC 2.7.4.8
   ATP(4-) + GMP(2-) <-> ADP(3-) + GDP(3-)  (mitochondrion)
   Genes: HGNC:4693

8. nucleoside-diphosphate kinase (ATP:dIDP), mitochondrial (NDPK10m), EC 2.7.4.6
   ATP(4-) + 2'-deoxyinosine-5'-diphosphate <-> ADP(3-) + dITP(4-)  (mitochondrion)
   Genes: HGNC:7852

9. nucleoside-diphosphate kinase (ATP:GDP), mitochondrial (NDPK1m), EC 2.7.4.6
   ATP(4-) + GDP(3-) <-> ADP(3-) + GTP(4-)  (mitochondrion)
   Genes: HGNC:20567 or HGNC:7852

10. nucleoside-diphosphate kinase (ATP:UDP), mitochondrial (NDPK2m), EC 2.7.4.6
   ATP(4-) + UDP(3-) <-> ADP(3-) + UTP(4-)  (mitochondrion)
   Genes: HGNC:7852

11. nucleoside-diphosphate kinase (ATP:CDP), mitochondrial (NDPK3m), EC 2.7.4.6
   ATP(4-) + CDP(3-) <-> ADP(3-) + CTP(4-)  (mitochondrion)
   Genes: HGNC:20567 or HGNC:7852

12. nucleoside-diphosphate kinase (ATP:dUDP), mitochondrial (NDPK6m), EC 2.7.4.6
   ATP(4-) + dUDP(3-) <-> ADP(3-) + dUTP  (mitochondrion)
   Genes: HGNC:20567 or HGNC:7852

13. nucleoside-diphosphate kinase (ATP:IDP), mitochondrial (NDPK9m), EC 2.7.4.6
   ATP(4-) + IDP(3-) <-> ADP(3-) + ITP(3-)  (mitochondrion)
   Genes: HGNC:7852

14. uridylate kinase (dUMP), mitochondrial (URIDK2m), EC 2.7.4.13, 2.7.4.4, 2.7.4.9
   ATP(4-) + dUMP(2-) <-> ADP(3-) + dUDP(3-)  (mitochondrion)
   Genes: HGNC:3061

15. cytidylate kinase (CMP,dGTP) (CYTK10)
   CMP(2-) + dGTP <-> CDP(3-) + dGDP(2-)  (cytoplasm)
   Genes: HGNC:18170

16. cytidylate kinase (CMP)(GTP) (CYTK3)
   CMP(2-) + GTP(4-) <-> CDP(3-) + GDP(3-)  (cytoplasm)
   Genes: HGNC:365 or HGNC:365 or HGNC:18170 or HGNC:27015

17. cytidylate kinase (CMP,UTP) (CYTK7)
   CMP(2-) + UTP(4-) <-> CDP(3-) + UDP(3-)  (cytoplasm)
   Genes: HGNC:18170

18. cytidylate kinase (CMP,dATP) (CYTK8)
   CMP(2-) + dATP(4-) <-> CDP(3-) + dADP(3-)  (cytoplasm)
   Genes: HGNC:18170

19. cytidylate kinase (CMP,dCTP) (CYTK9)
   CMP(2-) + dCTP <-> CDP(3-) + dCDP(3-)  (cytoplasm)
   Genes: HGNC:18170

20. UMP kinase (CTP) (UMPK2)
   CTP(4-) + UMP(2-) <-> CDP(3-) + UDP(3-)  (cytoplasm)
   Genes: HGNC:18170

21. cytidylate kinase (dCMP,UTP) (CYTK14)
   dCMP(2-) + UTP(4-) <-> dCDP(3-) + UDP(3-)  (cytoplasm)
   Genes: HGNC:18170

22. cytidylate kinase (dCMP,dGTP) (CYTK11)
   dCMP(2-) + dGTP <-> dCDP(3-) + dGDP(2-)  (cytoplasm)
   Genes: HGNC:18170

23. cytidylate kinase (dCMP,dCTP) (CYTK12)
   dCMP(2-) + dCTP <-> 2 dCDP(3-)  (cytoplasm)
   Genes: HGNC:18170

24. cytidylate kinase (dCMP,dATP) (CYTK13)
   dATP(4-) + dCMP(2-) <-> dADP(3-) + dCDP(3-)  (cytoplasm)
   Genes: HGNC:18170

25. UMP kinase (dATP) (UMPK5)
   dATP(4-) + UMP(2-) <-> dADP(3-) + UDP(3-)  (cytoplasm)
   Genes: HGNC:18170

26. UMP kinase (UTP) (UMPK3)
   UMP(2-) + UTP(4-) <-> 2 UDP(3-)  (cytoplasm)
   Genes: HGNC:18170

27. UMP kinase (GTP) (UMPK4)
   GTP(4-) + UMP(2-) <-> GDP(3-) + UDP(3-)  (cytoplasm)
   Genes: HGNC:18170

28. cytidylate kinase (dCMP)(GTP) (CYTK4)
   dCMP(2-) + GTP(4-) <-> dCDP(3-) + GDP(3-)  (cytoplasm)
   Genes: HGNC:365 or HGNC:365 or HGNC:18170 or HGNC:27015

29. nucleoside-diphosphatase (dCDP) (NDP6), EC 3.6.1.12, 3.6.1.6
   dCDP(3-) + H2O -> dCMP(2-) + H+ + phosphate  (cytoplasm)
   Genes: HGNC:28777

30. UMP kinase (dCTP) (UMPK6)
   dCTP + UMP(2-) <-> dCDP(3-) + UDP(3-)  (cytoplasm)
   Genes: HGNC:18170

31. UMP kinase (dGTP) (UMPK7)
   dGTP + UMP(2-) <-> dGDP(2-) + UDP(3-)  (cytoplasm)
   Genes: HGNC:18170

32. cytidylate kinase (CMP,dGTP),nuclear (CYTK10n)
   CMP(2-) + dGTP <-> CDP(3-) + dGDP(2-)  (nucleus)
   Genes: HGNC:18170

33. cytidylate kinase (dCMP,CTP),nuclear (CYTK3n)
   CTP(4-) + dCMP(2-) <-> CDP(3-) + dCDP(3-)  (nucleus)
   Genes: HGNC:18170

34. cytidylate kinase (CMP),nuclear (CYTK5n)
   CMP(2-) + GTP(4-) <-> CDP(3-) + GDP(3-)  (nucleus)
   Genes: HGNC:18170

35. cytidylate kinase (CMP,CTP),nuclear (CYTK6n)
   CMP(2-) + CTP(4-) <-> 2 CDP(3-)  (nucleus)
   Genes: HGNC:18170

36. cytidylate kinase (CMP,UTP),nuclear (CYTK7n)
   CMP(2-) + UTP(4-) <-> CDP(3-) + UDP(3-)  (nucleus)
   Genes: HGNC:18170

37. cytidylate kinase (CMP,dATP),nuclear (CYTK8n)
   CMP(2-) + dATP(4-) <-> CDP(3-) + dADP(3-)  (nucleus)
   Genes: HGNC:18170

38. cytidylate kinase (CMP,dCTP),nuclear (CYTK9n)
   CMP(2-) + dCTP <-> CDP(3-) + dCDP(3-)  (nucleus)
   Genes: HGNC:18170

39. UMP kinase (CTP),nuclear (UMPK2n)
   CTP(4-) + UMP(2-) <-> CDP(3-) + UDP(3-)  (nucleus)
   Genes: HGNC:18170

40. cytidylate kinase (dCMP,CTP),nuclear (CYTK14n)
   dCMP(2-) + UTP(4-) <-> dCDP(3-) + UDP(3-)  (nucleus)
   Genes: HGNC:18170

41. cytidylate kinase (dCMP,dGTP),nuclear (CYTK11n)
   dCMP(2-) + dGTP <-> dCDP(3-) + dGDP(2-)  (nucleus)
   Genes: HGNC:18170

42. cytidylate kinase (dCMP,dCTP),nuclear (CYTK12n)
   dCMP(2-) + dCTP <-> 2 dCDP(3-)  (nucleus)
   Genes: HGNC:18170

43. cytidylate kinase (dCMP,dATP),nuclear (CYTK13n)
   dATP(4-) + dCMP(2-) <-> dADP(3-) + dCDP(3-)  (nucleus)
   Genes: HGNC:18170

44. UMP kinase (dATP),nuclear (UMPK5n)
   dATP(4-) + UMP(2-) <-> dADP(3-) + UDP(3-)  (nucleus)
   Genes: HGNC:18170

45. Deoxycytidine kinase, nuclear (UTP) (DCK2n), EC 2.7.1.74
   2'-deoxycytidine + UTP(4-) <-> dCMP(2-) + H+ + UDP(3-)  (nucleus)
   Genes: HGNC:2704

46. cytidylate kinase (dCMP),nuclear (CYTK2n), EC 2.7.4.13, 2.7.4.14, 2.7.4.25
   ATP(4-) + dCMP(2-) <-> ADP(3-) + dCDP(3-)  (nucleus)
   Genes: HGNC:18170

47. Deoxycytidine kinase, nuclear (ATP) (DCK1n), EC 2.7.1.145, 2.7.1.213, 2.7.1.74
   ATP(4-) + 2'-deoxycytidine <-> ADP(3-) + dCMP(2-) + H+  (nucleus)
   Genes: HGNC:2704

48. UMP kinase, nuclear (UMPKn), EC 2.7.4.14, 2.7.4.22, 2.7.4.4
   ATP(4-) + UMP(2-) <-> ADP(3-) + UDP(3-)  (nucleus)
   Genes: HGNC:18170

49. UMP kinase (UTP),nuclear (UMPK3n)
   UMP(2-) + UTP(4-) <-> 2 UDP(3-)  (nucleus)
   Genes: HGNC:18170

50. UMP kinase (GTP),nuclear (UMPK4n)
   GTP(4-) + UMP(2-) <-> GDP(3-) + UDP(3-)  (nucleus)
   Genes: HGNC:18170

51. cytidylate kinase (dCMP,GTP),nuclear (CYTK4n)
   dCMP(2-) + GTP(4-) <-> dCDP(3-) + GDP(3-)  (nucleus)
   Genes: HGNC:18170

52. UMP kinase (dCTP),nuclear (UMPK6n)
   dCTP + UMP(2-) <-> dCDP(3-) + UDP(3-)  (nucleus)
   Genes: HGNC:18170

53. UMP kinase (dGTP),nuclear (UMPK7n)
   dGTP + UMP(2-) <-> dGDP(2-) + UDP(3-)  (nucleus)
   Genes: HGNC:18170

54. deoxycytidine deaminase, nuclear (DCYTDn), EC 3.5.4.5
   2'-deoxycytidine + H2O + H+ -> 2'-deoxyuridine + ammonium  (nucleus)
   Genes: HGNC:13203

55. deoxyguanosine kinase (DGNSKm), EC 2.7.1.113, 2.7.1.145, 2.7.1.74
   ATP(4-) + 2'-deoxyguanosine -> ADP(3-) + dGMP(2-) + H+  (mitochondrion)
   Genes: HGNC:2858

56. nucleoside-diphosphatase (UDP), endoplasmic reticulum (NDP7er), EC 3.1.3.2, 3.6.1.5, 3.6.1.6
   H2O + UDP(3-) -> H+ + phosphate + UMP(2-)  (endoplasmic reticulum)
   Genes: HGNC:14573 or HGNC:19721 or HGNC:3367

57. nucleoside-diphosphatase (UDP), Golgi apparatus (NDP7g), EC 3.1.3.2, 3.6.1.5, 3.6.1.6
   H2O + UDP(3-) -> H+ + phosphate + UMP(2-)  (Golgi apparatus)
   Genes: HGNC:14573

58. nucleoside-diphosphatase (dUDP) (NDP8), EC 3.6.1.23
   dUDP(3-) + H2O -> dUMP(2-) + H+ + phosphate  (cytoplasm)
   Genes: HGNC:3061

59. nucleoside-diphosphate kinase (ATP:dIDP) (NDPK10), EC 2.7.4.6
   ATP(4-) + 2'-deoxyinosine-5'-diphosphate <-> ADP(3-) + dITP(4-)  (cytoplasm)
   Genes: HGNC:20461 or HGNC:20567 or (HGNC:7849 and HGNC:7850) or HGNC:7851

60. nucleoside-diphosphate kinase (ATP:dTDP), mitochondrial (NDPK4m), EC 2.7.4.6
   ATP(4-) + dTDP(3-) -> ADP(3-) + dTTP(4-)  (mitochondrion)
   Genes: HGNC:7852

61. nucleoside-diphosphate kinase (ATP:dGDP), mitochondrial (NDPK5m), EC 2.7.4.6
   ATP(4-) + dGDP(2-) -> ADP(3-) + dGTP  (mitochondrion)
   Genes: HGNC:20567 or HGNC:7852

62. nucleoside-diphosphate kinase (ATP:dCDP), mitochondrial (NDPK7m), EC 2.7.4.6
   ATP(4-) + dCDP(3-) -> ADP(3-) + dCTP  (mitochondrion)
   Genes: HGNC:7852

63. nucleoside-diphosphate kinase (ATP:dADP), mitochondrial (NDPK8m), EC 2.7.4.6
   ATP(4-) + dADP(3-) -> ADP(3-) + dATP(4-)  (mitochondrion)
   Genes: HGNC:20567 or HGNC:7852

64. 5-nucleotidase (dUMP),mitochondrial (NTD1m), EC 3.1.3.5, 3.1.3.89
   dUMP(2-) + H2O -> 2'-deoxyuridine + phosphate  (mitochondrion)
   Genes: HGNC:15769

65. sulfate adenylyltransferase (SADT), EC 2.7.7.4
   ATP(4-) + H+ + sulfate -> 5'-adenylyl sulfate(2-) + diphosphate(3-)  (cytoplasm)
   Genes: HGNC:8603 or HGNC:8604